One subsystem of Marvinbryantia_formatexigens_I_52_DSM_14469 (opencobra/cobratoolbox), a genome-scale metabolic model of Marvinbryantia formatexigens: 3 reactions and 5 genes.

- H2O + NAD+ + glyoxylate => 2 H+ + NADH + oxalate(2-) in the cytosol. glyoxylate oxidase, encoded by 478749.5.peg.1239.
- H2O + 2-phosphonatoglycolate(3-) => phosphate + glycolate in the cytosol. Phosphoglycolate phosphatase (EC 3.1.3.18), encoded by 478749.5.peg.1131 or 478749.5.peg.1630.
- L-tartrate => H2O + Oxaloacetate in the cytosol. L(+)-tartrate dehydratase (EC 4.2.1.32), encoded by 478749.5.peg.1179 and 478749.5.peg.1180.

Genes: 478749.5.peg.1239, 478749.5.peg.1131, 478749.5.peg.1630, 478749.5.peg.1179, 478749.5.peg.1180

Subsystem: Glyoxylate and dicarboxylate metabolism